One subsystem of 1261636.0 (lanl/friendlyNets), a genome-scale metabolic model of Anaerostipes sp. 494a: 7 reactions and 15 genes.
The model file names no subsystems; reactions are grouped by the subsystem or pathway that their identifiers have in BiGG, VMH, KEGG or MetaCyc, so a group may be only a fragment of its pathway.

1. propanoyl-CoA:formate C-propanoyltransferase, EC 2.3.1.-, 2.3.1.54
   CoA + 2-Oxobutyrate <=> Propionyl-CoA + Formate  (cytosol)
   Genes: WP_075759776.1 or WP_075759813.1 or WP_075758551.1 or WP_075758545.1

2. propanoyl-CoA:phosphate propanoyltransferase, EC 2.3.1.-, 2.3.1.222, 2.3.1.8
   Phosphate + Propionyl-CoA <=> Propionyl phosphate + CoA  (cytosol)
   Genes: WP_075759042.1

3. glycerone-phosphate phosphate-lyase (methylglyoxal-forming), EC 4.2.3.3
   Glycerone-phosphate => 2-Oxopropanal + Phosphate  (cytosol)
   Genes: WP_075758766.1 or WP_075759013.1

4. aldose reductase (methylglyoxal), EC 1.1.1.-
   NADPH + H+ + 2-Oxopropanal <=> Acetol + NADP  (cytosol)
   Genes: WP_075759975.1 or WP_075758537.1

5. Propane-1,2-diol:NAD+ oxidoreductase, EC 1.1.1.77
   1,2-Propanediol + NAD <=> L-Lactaldehyde + NADH + H+  (cytosol)
   Genes: WP_075759792.1

6. Propane-1,3-diol:NAD+ 1-oxidoreductase, EC 1.1.1.1, 1.1.1.202
   Propanal + NADH + H+ <=> Optal + NAD  (cytosol)
   Genes: WP_075760331.1 or WP_075759907.1

7. 2-oxobutanoate:ferredoxin 2-oxidoreductase (CoA-propanoylating), EC 1.2.7.1, 1.2.7.2
   CoA + 2-Oxobutyrate + 2 Oxidizedferredoxin => CO2 + H+ + Propionyl-CoA + 2 Reducedferredoxin  (cytosol)
   Genes: WP_075759579.1 or WP_075760550.1 or WP_075759578.1

Genes: WP_075759776.1, WP_075759813.1, WP_075758551.1, WP_075758545.1, WP_075758766.1, WP_075759013.1, WP_075759042.1, WP_075759792.1, WP_075759975.1, WP_075758537.1, WP_075760331.1, WP_075759907.1, WP_075759579.1, WP_075760550.1, WP_075759578.1

Subsystem: Propanoate metabolism